One subsystem of AGORA2 Streptococcus mutans TCI 85, a genome-scale metabolic model of Streptococcus mutans TCI 85, version 2.01: 8 reactions and 13 genes.

reaction | equation | compartment | EC | gene rule | PMID
Alanine Racemase | L-alanine ⇌ D-alanine | cytosol | 5.1.1.1 | K5G_RS0108235 or WP_002264942.1 | -
D-alanine--D-alanine ligase (EC 6.3.2.4) | 2 D-alanine + ATP → ADP + D-Alanyl-D-alanine + H+ + phosphate | cytosol | 6.3.2.4 | - | -
N-Acetyl-L-Aspartate Amidohydrolase | N-acetyl-L-aspartate(2-) + H2O → Acetate + L-aspartate | cytosol | 3.5.1.15 | K5G_RS0108190 | -
Argininosuccinate Synthase | L-aspartate + ATP + L-citrulline → AMP + N(omega)-(L-Arginino)succinate + H+ + Diphosphate | cytosol | 6.3.4.5 | K5G_RS0101455 or WP_002262513.1 | -
Argininosuccinate Lyase | N(omega)-(L-Arginino)succinate ⇌ L-arginine + Fumarate | cytosol | 4.3.2.1 | WP_002262512.1 or K5G_RS0101460 | -
Asparagine Synthase (Glutamine-Hydrolysing) | L-aspartate + ATP + L-glutamine + H2O → AMP + L-asparagine + L-glutamate + H+ + Diphosphate | cytosol | 6.3.5.4 | - | -
L-Asparagine Amidohydrolase / Cyanoamino Acid Metabolism / Nitrogen Metabolism Ec:3.5.1.1 Ec:3.5.1.38 | L-asparagine + H2O → L-aspartate + Ammonium | cytosol | 3.5.1.38 | WP_002263467.1 or K5G_RS0108220 | -
Aspartate Transaminase | 2-Oxoglutarate + L-aspartate ⇌ L-glutamate + Oxaloacetate | cytosol | 2.6.1.1 | K5G_RS0105980 or K5G_RS0103665 or K5G_RS0102885 or WP_002310343.1 | -

Genes: K5G_RS0108235, WP_002264942.1, WP_002262512.1, K5G_RS0101460, K5G_RS0101455, WP_002262513.1, K5G_RS0105980, K5G_RS0103665, K5G_RS0102885, WP_002310343.1, K5G_RS0108190, WP_002263467.1, K5G_RS0108220

Subsystem: Alanine and aspartate metabolism